Model Exported from COBRA Toolbox (ashi198/GSMM_internship): Folate biosynthesis
Organism: an organism or community that the file does not name
41 reactions and 38 genes.

- 4 H2O + GTP <=> 2 Orthophosphate + Formate + 2,5-Diamino-6-(5-phospho-D-ribosylamino)pyrimidin-4(3H)-one in the unknownCompartment1. GTP 7,8-8,9-dihydrolase (diphosphate-forming), encoded by WP_032501165.1 or WP_004734397.1. Included by getKEGGModelForOrganism (using HMMs)
- H2O + Formamidopyrimidine nucleoside triphosphate <=> Formate + 2,5-Diaminopyrimidine nucleoside triphosphate in the unknownCompartment1. formamidopyrimidine nucleoside triphosphate amidohydrolase, encoded by WP_004731548.1 or WP_102295142.1. Included by getKEGGModelForOrganism (using HMMs)
- H2O + GTP <=> Formamidopyrimidine nucleoside triphosphate in the unknownCompartment1. GTP 8,9-hydrolase, encoded by WP_004731548.1 or WP_102295142.1. Included by getKEGGModelForOrganism (using HMMs)
- NAD+ + Tetrahydrofolate <=> NADH + H+ + Dihydrofolate in the unknownCompartment1. 5,6,7,8-tetrahydrofolate:NAD+ oxidoreductase, encoded by WP_102295140.1 or WP_102298517.1. Included by getKEGGModelForOrganism (using HMMs)
- NADP+ + Tetrahydrofolate <=> NADPH + H+ + Dihydrofolate in the unknownCompartment1. 5,6,7,8-tetrahydrofolate:NADP+ oxidoreductase, encoded by WP_102295140.1 or WP_102298517.1. Included by getKEGGModelForOrganism (using HMMs)
- NAD+ + Dihydrofolate <=> NADH + H+ + Folate in the unknownCompartment1. dihydrofolate:NAD+ oxidoreductase, encoded by WP_102298517.1. Included by getKEGGModelForOrganism (using HMMs)
- 2 NAD+ + Tetrahydrofolate <=> 2 NADH + 2 H+ + Folate in the unknownCompartment1. 5,6,7,8-tetrahydrofolate:NAD+ oxidoreductase, encoded by WP_102298517.1. Included by getKEGGModelForOrganism (using HMMs)
- 2 NADP+ + Tetrahydrofolate <=> 2 NADPH + 2 H+ + Folate in the unknownCompartment1. 5,6,7,8-tetrahydrofolate:NADP+ oxidoreductase, encoded by WP_102298517.1. Included by getKEGGModelForOrganism (using HMMs)
- NADP+ + Dihydrofolate <=> NADPH + H+ + Folate in the unknownCompartment1. dihydrofolate:NADP+ oxidoreductase, encoded by WP_102298517.1. Included by getKEGGModelForOrganism (using HMMs)
- ATP + L-Glutamate + Dihydropteroate <=> ADP + Orthophosphate + Dihydrofolate in the unknownCompartment1. 7,8-dihydropteroate:L-glutamate ligase (ADP-forming), encoded by WP_102299797.1 or WP_102299593.1. Included by getKEGGModelForOrganism (using HMMs)
- L-Glutamine + Chorismate => L-Glutamate + 4-Amino-4-deoxychorismate in the unknownCompartment1. chorismate:L-glutamine aminotransferase, encoded by WP_102298893.1 or WP_009848915.1. Included by getKEGGModelForOrganism (using HMMs)
- ATP + L-Glutamate + Tetrahydrofolate <=> ADP + Orthophosphate + THF-L-glutamate in the unknownCompartment1. Tetrahydrofolate:L-glutamate gamma-ligase (ADP-forming), encoded by WP_102299593.1. Included by getKEGGModelForOrganism (using HMMs)
- ATP + L-Glutamate + 5,6,7,8-Tetrahydromethanopterin => ADP + Orthophosphate + Tetrahydrosarcinapterin in the unknownCompartment1. tetrahydromethanopterin:alpha-L-glutamate ligase (ADP-forming), encoded by WP_012601042.1. Included by getKEGGModelForOrganism (using HMMs)
- 4-Amino-4-deoxychorismate => Pyruvate + 4-Aminobenzoate in the unknownCompartment1. 4-amino-4-deoxychorismate pyruvate-lyase, encoded by WP_102295254.1 or WP_102298893.1. Included by getKEGGModelForOrganism (using HMMs)
- 4-Aminobenzoate + 6-(Hydroxymethyl)-7,8-dihydropterin <=> H2O + Dihydropteroate in the unknownCompartment1. 6-(hydroxymethyl)-7,8-dihydropterin:4-aminobenzoate 2-amino-4-hydroxydihydropteridine-6-methenyltransferase, encoded by WP_102299797.1. Included by getKEGGModelForOrganism (using HMMs)
- 4-Aminobenzoate + 6-Hydroxymethyl-7,8-dihydropterin diphosphate <=> Diphosphate + Dihydropteroate in the unknownCompartment1. (7,8-dihydropterin-6-yl)methyl diphosphate:4-aminobenzoate 2-amino-4-hydroxy-7,8-dihydropteridine-6-methenyltransferase, encoded by WP_102299797.1. Included by getKEGGModelForOrganism (using HMMs)
- 2 NADP+ + Tetrahydrobiopterin <=> 2 NADPH + 2 H+ + Biopterin in the unknownCompartment1. 5,6,7,8-tetrahydrobiopterin:NADP+ oxidoreductase, encoded by WP_029223568.1 or WP_102300145.1 or WP_102300288.1 or WP_102294884.1 or WP_102299950.1. Included by getKEGGModelForOrganism (using HMMs)
- NADP+ + 7,8-Dihydrobiopterin <=> NADPH + H+ + Biopterin in the unknownCompartment1. 7,8-dihydrobiopterin:NADP+ oxidoreductase, encoded by WP_029223568.1 or WP_102300145.1 or WP_102300288.1 or WP_102294884.1 or WP_102299950.1. Included by getKEGGModelForOrganism (using HMMs)
- 3 H2O + 7,8-Dihydroneopterin 3'-triphosphate <=> 3 Orthophosphate + 7,8-Dihydroneopterin in the unknownCompartment1. 7,8-dihydroneopterin-3'-triphosphate phosphohydrolase (alkaline optimum), encoded by WP_102299588.1. Included by getKEGGModelForOrganism (using HMMs)
- 7,8-Dihydroneopterin <=> Glycolaldehyde + 6-(Hydroxymethyl)-7,8-dihydropterin in the unknownCompartment1. 7,8-dihydroneopterin glycolaldehyde-lyase [6-(hydroxymethyl)-7,8-dihydropterin-forming], encoded by WP_102299649.1 or WP_004735969.1. Included by getKEGGModelForOrganism (using HMMs)
- ATP + 6-(Hydroxymethyl)-7,8-dihydropterin <=> AMP + 6-Hydroxymethyl-7,8-dihydropterin diphosphate in the unknownCompartment1. ATP:6-hydroxymethyl-7,8-dihydropterin 6'-diphosphotransferase, encoded by WP_102299797.1 or WP_102299649.1. Included by getKEGGModelForOrganism (using HMMs)
- 6-Hydroxymethyl-7,8-dihydropterin diphosphate + 4-(beta-D-Ribofuranosyl)aniline 5'-phosphate => Diphosphate + N-[(7,8-Dihydropterin-6-yl)methyl]-4-(beta-D-ribofuranosyl)aniline 5'-phosphate in the unknownCompartment1. (7,8-dihydropterin-6-yl)methyl-diphosphate:4-(beta-D-ribofuranosyl)aniline-5'-phosphate 6-hydroxymethyl-7,8-dihydropterintransferase, encoded by WP_102297946.1. Included by getKEGGModelForOrganism (using HMMs)
- Oxygen + 7,8-Dihydroneopterin => Formate + Glycolaldehyde + 7,8-Dihydroxanthopterin in the unknownCompartment1. 7,8-dihydroneopterin:oxygen oxidoreductase, encoded by WP_004735969.1. Included by getKEGGModelForOrganism (using HMMs)
- 7,8-Dihydroneopterin <=> 7,8-Dihydromonapterin in the unknownCompartment1. 7,8-dihydroneopterin 2'-epimerase, encoded by WP_004735969.1. Included by getKEGGModelForOrganism (using HMMs)
- NADPH + H+ + 7,8-Dihydromonapterin => NADP+ + 5,6,7,8-Tetrahydromonapterin in the unknownCompartment1. 5,6,7,8-tetrahydromonapterin:NADP+ oxidoreductase, encoded by WP_102295140.1. Included by getKEGGModelForOrganism (using HMMs)
- H2O + 7,8-Dihydroneopterin 3'-triphosphate <=> Diphosphate + Dihydroneopterin phosphate in the unknownCompartment1. 7,8-dihydroneopterin 3'-triphosphate diphosphohydrolase, encoded by WP_086051256.1. Included by getKEGGModelForOrganism (using HMMs)
- Oxygen + L-Phenylalanine + Tetrahydrobiopterin <=> L-Tyrosine + 4a-Hydroxytetrahydrobiopterin in the unknownCompartment1. L-phenylalanine,tetrahydrobiopterin:oxygen oxidoreductase(4-hydroxylating), encoded by WP_102280123.1. Included by getKEGGModelForOrganism (using HMMs)
- 4a-Hydroxytetrahydrobiopterin <=> H2O + Dihydrobiopterin in the unknownCompartment1. 4a-hydroxytetrahydrobiopterin hydro-lyase, encoded by WP_102296195.1. Included by getKEGGModelForOrganism (using HMMs)
- 2 NADP+ + 7-Aminomethyl-7-carbaguanine <=> 2 NADPH + 2 H+ + 7-Cyano-7-carbaguanine in the unknownCompartment1. 7-aminomethyl-7-carbaguanine:NADP+ oxidoreductase, encoded by WP_017110407.1. Included by getKEGGModelForOrganism (using HMMs)
- ATP + Ammonia + 7-Carboxy-7-carbaguanine <=> H2O + ADP + Orthophosphate + 7-Cyano-7-carbaguanine in the unknownCompartment1. 7-carboxy-7-carbaguanine:ammonia ligase (ADP-forming), encoded by WP_102296049.1. Included by getKEGGModelForOrganism (using HMMs)
- S-Adenosyl-L-methionine + Reduced acceptor + GTP <=> Acceptor + L-Methionine + 5'-Deoxyadenosine + (8S)-3',8-Cyclo-7,8-dihydroguanosine 5'-triphosphate in the unknownCompartment1. GTP 3',8-cyclase [(8S)-3',8-cyclo-7,8-dihydroguanosine 5'-triphosphate-forming], encoded by WP_017104567.1. Included by getKEGGModelForOrganism (using HMMs)
- H2O + (8S)-3',8-Cyclo-7,8-dihydroguanosine 5'-triphosphate <=> Diphosphate + Precursor Z in the unknownCompartment1. (8S)-3',8-cyclo-7,8-dihydroguanosine 5'-triphosphate lyase (cyclic pyranopterin phosphate-forming), encoded by WP_017107316.1 or WP_017104567.1. Included by getKEGGModelForOrganism (using HMMs)
- 2 Thiocarboxy-[sulfur-carrier protein] + Precursor Z <=> Molybdopterin + 2 Sulfur-carrier protein in the unknownCompartment1. thiocarboxylated molybdopterin synthase:cyclic pyranopterin phosphate sulfurtransferase, encoded by WP_065103216.1. Included by getKEGGModelForOrganism (using HMMs)
- ATP + Molybdopterin <=> Diphosphate + Adenylated molybdopterin in the unknownCompartment1. ATP:molybdopterin adenylyltransferase, encoded by WP_102295675.1 or WP_102296316.1 or WP_102296922.1. Included by getKEGGModelForOrganism (using HMMs)
- Molybdate + Adenylated molybdopterin <=> H2O + AMP + Molybdoenzyme molybdenum cofactor in the unknownCompartment1. adenylyl-molybdopterin:molybdate molybdate transferase (AMP-forming), encoded by WP_102296316.1 or WP_102296922.1. Included by getKEGGModelForOrganism (using HMMs)
- GTP + Molybdoenzyme molybdenum cofactor <=> Diphosphate + Guanylyl molybdenum cofactor in the unknownCompartment1. GTP:molybdenum cofactor guanylyltransferase, encoded by WP_102296922.1 or WP_017112061.1. Included by getKEGGModelForOrganism (using HMMs)
- 2 NADP+ + L-threo-Tetrahydrobiopterin <=> 2 NADPH + 2 H+ + 6-Pyruvoyltetrahydropterin in the unknownCompartment1. L-threo-tetrahydrobiopterin:NADP+ oxidoreductase, encoded by WP_102295551.1 or WP_017102059.1. Included by getKEGGModelForOrganism (using HMMs)
- 6-Carboxy-5,6,7,8-tetrahydropterin <=> Ammonia + 7-Carboxy-7-carbaguanine in the unknownCompartment1. 6-carboxy-5,6,7,8-tetrahydropterin ammonia-lyase, encoded by WP_102296051.1. Included by getKEGGModelForOrganism (using HMMs)
- 7,8-Dihydroneopterin 3'-triphosphate <=> 7,8-Dihydromonapterin 3'-triphosphate in the unknownCompartment1. 7,8-dihydroneopterin 3'-triphosphate 2'-epimerase, encoded by WP_102295144.1. Included by getKEGGModelForOrganism (using HMMs)
- NADP+ + Tetrahydrobiopterin <=> NADPH + H+ + 7,8-Dihydrobiopterin in the unknownCompartment1. tetrahydrobiopterin:NADP+ oxidoreductase (7,8-dihydrobiopterin-forming), encoded by WP_029223568.1 or WP_102300145.1 or WP_102300288.1 or WP_102294884.1 or WP_102299950.1 or WP_102298517.1. Included by getKEGGModelForOrganism (using HMMs)
- H2O + 2 L-Glutamine + Chorismate => Ammonia + 2 L-Glutamate + 4-Amino-4-deoxychorismate in the unknownCompartment1. chorismate:L-glutamine aminotransferase (2-amino-4-deoxychorismate-forming), encoded by WP_235800403.1 or WP_102298893.1 or WP_009848915.1. Included by getKEGGModelForOrganism (using HMMs)

Genes: WP_032501165.1, WP_004734397.1, WP_004731548.1, WP_102295142.1, WP_102295140.1, WP_102298517.1, WP_102299593.1, WP_102298893.1, WP_009848915.1, WP_029223568.1, WP_102300145.1, WP_102300288.1, WP_102294884.1, WP_102299950.1, WP_102299797.1, WP_102299649.1, WP_004735969.1, WP_102299588.1, WP_086051256.1, WP_102296195.1, WP_102295254.1, WP_102280123.1, WP_017110407.1, WP_017104567.1, WP_065103216.1, WP_012601042.1, WP_102295675.1, WP_102296316.1, WP_102296922.1, WP_102296049.1, WP_102295551.1, WP_017102059.1, WP_102296051.1, WP_102297946.1, WP_102295144.1, WP_017107316.1, WP_017112061.1, WP_235800403.1